Phosphatidylethanolamine Biosynthesis PE(20:0/15:0) (PW168564)

Organism: Rattus norvegicus
Category: Metabolic
Propagated by homology from PW016277

Reactions among these elements
1. Ethanolamine + Adenosine triphosphate => O-Phosphoethanolamine + Adenosine diphosphate + Hydrogen Ion; catalyst: Choline/ethanolamine kinase (Chka)
2. CDP-ethanolamine + DG(20:0/15:0/0:0) => Cytidine monophosphate + PE(20:0/15:0); catalyst: Choline/ethanolaminephosphotransferase
3. PC(20:0/15:0) + L-Serine => Choline + PS(20:0/15:0); catalyst: Phosphatidylserine synthase
4. PS(20:0/15:0) => PE(20:0/15:0) + Carbon dioxide; catalyst: Phosphatidylserine decarboxylase

Proteins
Choline/ethanolamine kinase; Choline-phosphate cytidylyltransferase B; PhosphatidylSerine SYnthase; Choline/EthanolaminePhosphoTransferase

Genes in the diagram
Etnk2, Pcyt1b, Ptdss1, Pisd, Selenoi

Metabolites
Adenosine diphosphate; Adenosine triphosphate; Carbon dioxide; CDP-ethanolamine; Choline; Cytidine monophosphate; Cytidine triphosphate; DG(20:0/15:0/0:0); Ethanolamine; Hydrogen Ion; L-Serine; O-Phosphoethanolamine; PC(20:0/15:0); PE(20:0/15:0); Phosphatidylcholine; PS(20:0/15:0); Pyrophosphate

Description
Phosphatidylethanolamines (PE) are a class of phospholipids that incorporate a phosphoric acid headgroup into a diacylglycerol backbone. They are the second most abundant phospholipid in eukaryotic cell membranes, and contrary to phosphatidylcholine, it is concentrated with phosphatidylserine in the cell membrane's inner leaflet. In Homo sapiens, there exist two phosphatidylethanolamine biosynthesis pathways. In the visualization, all enzymes that are dark green in colour are membrane-localized. The first pathway synthesizes phosphatidylethanolamine from ethanolamine via the Kennedy pathway. First, the cytosol-localized enzyme choline/ethanolamine kinase catalyzes the conversion of choline into phosphocholine. Second, choline-phosphate cytidylyltransferase, localized to the endoplasmic reticulum membrane, catalyzes the conversion of phosphocholine to CDP-choline. Last, choline/ethanolaminephosphotransferase catalyzes phosphatidylcholine biosynthesis from CDP-choline. It requires either magnesium or manganese ions as cofactors. Phosphatidylethanolamine is also synthesized from phosphatidylserine at the mitochondrial inner membrane by phosphatidylserine decarboxylase. Phosphatidylserine, itself, is synthesized using a base-exchange reaction with phosphatidylcholine. This reaction is catalyzed by phosphatidylserine synthase which is located in the endoplasmic reticulum membrane.